Pyrimidine synthesis in Bacillus cereus BAG1X1 1
Subsystem of AGORA2 Bacillus cereus BAG1X1 1, a genome-scale metabolic model of Bacillus cereus BAG1X1 1, version 2.01. It holds 21 reactions and 23 genes.

reaction | equation | compartment | EC | gene rule | PMID
CBPS: Carbamoyl-Phosphate Synthase (Glutamine-Hydrolysing) | 2 ATP + L-glutamine + H2O + Bicarbonate => 2 ADP + Carbamoyl phosphate + L-glutamate + 2 H+ + phosphate | cytosol | 6.3.5.5 | 1053170.3.1679_4.peg or 1053170.3.1680_1.peg | -
ASPCT: aspartate carbamoyltransferase | L-aspartate + Carbamoyl phosphate => N-Carbamoyl-L-aspartate + H+ + phosphate | cytosol | 2.1.3.2 | 1053170.3.1677_5.peg | -
DHORTS: Dihydroorotase | (S)-dihydroorotate + H2O <=> N-Carbamoyl-L-aspartate + H+ | cytosol | 3.5.2.3 | 1053170.3.1678_6.peg | -
CTPS2: CTP Synthase (Glutamine) | ATP + L-glutamine + H2O + UTP => ADP + CTP + L-glutamate + 2 H+ + phosphate | cytosol | 6.3.4.2 | 1053170.3.227_19.peg | -
OROTPT: Orotidine-5-phosphate pyrophosphate phosphoribosyltransferase | Orotate + 5-Phospho-alpha-D-ribose 1-diphosphate => Orotidine 5-phosphate + Diphosphate | cytosol | 2.4.2.10 | 1053170.3.1684_13.peg or 1053170.3.5749_13.peg | -
OMPDC: Orotidine-5-Phosphate Decarboxylase | H+ + Orotidine 5-phosphate => CO2 + UMP | cytosol | 4.1.1.23 | 1053170.3.1683_14.peg | -
URIK1: Uridine Kinase (ATP:Uridine) | ATP + Uridine => ADP + H+ + UMP | cytosol | 2.7.1.213, 2.7.1.48 | ICC_RS05765 or (ICC_RS12345 or WP_016081094.1 or ICC_RS12580 or WP_016081135.1 or WP_000537080.1) | -
URIK10: cytidine kinase (dCTP:Cytidine) | Cytidine + dCTP => CMP + dCDP + H+ | cytosol | 2.7.1.48 | ICC_RS05765 | -
URIK11: cytidine kinase (dUTP:Cytidine) | Cytidine + dUTP => CMP + dUDP + H+ | cytosol | 2.7.1.48 | ICC_RS05765 | -
URIK12: cytidine kinase (dATP:Cytidine) | Cytidine + dATP => CMP + dADP + H+ | cytosol | 2.7.1.48 | ICC_RS05765 | -
URIK13: cytidine kinase (dGTP:Cytidine) | Cytidine + dGTP => CMP + dGDP + H+ | cytosol | 2.7.1.48 | ICC_RS05765 | -
URIK14: cytidine kinase (dTTP:Cytidine) | Cytidine + dTTP => CMP + dTDP + H+ | cytosol | 2.7.1.48 | ICC_RS05765 | -
URIK2: uridine kinase (GTP:Uridine) | GTP + Uridine => GDP + H+ + UMP | cytosol | 2.7.1.48 | ICC_RS05765 or (WP_016081135.1 or WP_000537080.1 or ICC_RS12345 or ICC_RS12580 or WP_016081094.1) | -
URIK3: uridine kinase (ITP:Uridine) | ITP(3-) + Uridine => H+ + IDP(3-) + UMP | cytosol | 2.7.1.48 | ICC_RS05765 or (WP_016081135.1 or WP_000537080.1 or ICC_RS12345 or ICC_RS12580 or WP_016081094.1) | -
URIK4: uridine kinase (UTP:Uridine) | Uridine + UTP => H+ + UDP + UMP | cytosol | 2.7.1.48 | ICC_RS05765 | -
URIK5: uridine kinase (dCTP:Uridine) | dCTP + Uridine => dCDP + H+ + UMP | cytosol | 2.7.1.48 | ICC_RS05765 | -
URIK6: uridine kinase (dUTP:Uridine) | dUTP + Uridine => dUDP + H+ + UMP | cytosol | 2.7.1.48 | ICC_RS05765 | -
URIK7: uridine kinase (dATP:Uridine) | dATP + Uridine => dADP + H+ + UMP | cytosol | 2.7.1.48 | ICC_RS05765 | -
URIK8: uridine kinase (dGTP:Uridine) | dGTP + Uridine => dGDP + H+ + UMP | cytosol | 2.7.1.48 | ICC_RS05765 | -
URIK9: uridine kinase (dTTP:Uridine) | dTTP + Uridine => dTDP + H+ + UMP | cytosol | 2.7.1.48 | ICC_RS05765 | -
YUMPS: yUMP synthetase | alpha-D-Ribose 5-phosphate + uracil <=> H2O + Pseudouridine 5-phosphate | cytosol | 4.2.1.70 | (ICC_RS08705 and (ICC_RS31200 or ICC_RS04975 or WP_016083641.1 or ICC_RS28745)) or ((WP_000440553.1 or ICC_RS20125) and unknown gene and ICC_RS04165 and unknown genes and ICC_RS08230) | -

Genes: 1053170.3.1677_5.peg, 1053170.3.1679_4.peg, 1053170.3.1680_1.peg, 1053170.3.227_19.peg, 1053170.3.1678_6.peg, 1053170.3.1683_14.peg, 1053170.3.1684_13.peg, 1053170.3.5749_13.peg, ICC_RS05765, ICC_RS12345, WP_016081094.1, ICC_RS12580, WP_016081135.1, WP_000537080.1, ICC_RS08705, ICC_RS31200, ICC_RS04975, WP_016083641.1, ICC_RS28745, WP_000440553.1, ICC_RS20125, ICC_RS04165, ICC_RS08230